Cardiolipin Biosynthesis CL(14:1(11Z)/14:1(11Z)/14:1(11Z)/20:1(11Z)) (SMP0008469, PW009327)

Organism: Saccharomyces cerevisiae
Category: Metabolite Pathway / Metabolic

Description
The biosynthesis of cardiolipin (CL) begins in the endoplasmic reticulum. Glycerone phosphate interacts with an NADPH resulting in the release of NADP and glycerol 3-phosphate. Glycerol 3-phosphate reacts with glycerol-3-phosphate O-acyltransferase resulting in the release of 1-acyl-sn-glycerol 3-phosphate (lysophosphatidic acid or LysoPA). The resulting compound reacts with an acyl-CoA via lysophosphatidate acyltransferase, resulting in the release of a phosphatidic acid (PA or 1,2-diacyl-sn-glycerol 3-phosphate). Phosphatidic acid is transported to the mitochondrial outer membrane. Once in, it gets transported into the mitochondrial inner membrane. The phosphatidic acid reacts with cytidine triphosphate through a phosphatidate cytidyltransferase resulting in the release of a CDP-diacylglycerol (CDP-DG). The resulting compound reacts with a glycerol 3-phosphate through a CDP-diacylglycerol-glycerol-3-phosphate 3-phosphatidyltransferase resulting in the release of cytidine monophosphate and phosphatidylglycerophosphate (PGP). PGP reacts with phosphatidylglycerophosphatase GEP4 resulting in the release of phosphatidylglycerol (PG). PG reacts with a CDP-DG through a cardiolipin synthase resulting in the release of CL and cytidine monophosphate. Cardiolipin remodelling begins with the removal of an acyl chain to form 1-monolysocardiolipin (1-MLCL) via the lipase Cld1p. This is followed by the enzyme Taz1p transferring an acyl chain from a phospholipid (e.g. phosphatidylcholine) to reform cardiolipin.

Proteins
Glycerol-3-phosphate O-acyltransferase 2 (GPT2, P36148); Glycerol-3-phosphate O-acyltransferase 1 (SCT1, P32784); acyl-CoA:lyso-phospholipid acyltransferase (ALE1, Q08548); Probable 1-acyl-sn-glycerol-3-phosphate acyltransferase (SLC1, P33333); Lipase 4 (TGL4, P36165); Lysophosphatidic acid:oleoyl-CoA acyltransferase 1 (LOA1, Q06508); Lipase 5 (TGL5, Q12043); CDP-diacylglycerol--glycerol-3-phosphate 3-phosphatidyltransferase (PGS1, P25578); Phosphatidate cytidylyltransferase, mitochondrial (TAM41, P53230); Phosphatidylglycerophosphatase GEP4, mitochondrial (GEP4, P38812); Protein UPS1, mitochondrial (UPS1, Q05776); Mitochondrial distribution and morphology protein 34 (MDM34, P53083); Phosphatidate cytidylyltransferase (CDS1, P38221); Mitochondrial distribution and morphology protein 35 (MDM35, O60200); Maintenance of mitochondrial morphology protein 1 (MMM1, P41800); Mitochondrial distribution and morphology protein 10 (MDM10, P18409); Mitochondrial distribution and morphology protein 12 (MDM12, Q92328); Cardiolipin synthase (CMP-forming) (CRD1, Q07560); lipase Cldp1 (CENPK1137D_3078, N1P9W4); transacylase Taz1p (CENPK1137D_1833, N1NWI7)

Metabolites
(2E)-Hexadecenoyl-CoA; 1-MLCL(0:0/16:0/16:0/16:0); 1-palmitoylglycerol 3-phosphate; 2-MLCL(16:0/16:0/16:0/0:0); CDP-DG(14:1(11Z)/14:1(11Z)); CDP-DG(14:1(11Z)/20:1(11Z)); CL(14:1(11Z)/14:1(11Z)/14:1(11Z)/20:1(11Z)); Coenzyme A; Cytidine monophosphate; Cytidine triphosphate; Glycerol 3-phosphate; Glycerone phosphate; Hydrogen Ion; NADP; NADPH; PA(14:1(11Z)/14:1(11Z)); PG(16:0/16:0); PGP(16:0/16:0); Palmityl-CoA; Phosphate; Pyrophosphate; Water

Steps
1. Hydrogen Ion + Glycerone phosphate + NADPH => NADP + Glycerol 3-phosphate
2. (2E)-Hexadecenoyl-CoA + Glycerol 3-phosphate => Coenzyme A + 1-palmitoylglycerol 3-phosphate; catalysed by Glycerol-3-phosphate O-acyltransferase (GPT2, SCT1)
3. Palmityl-CoA + 1-palmitoylglycerol 3-phosphate => Coenzyme A + PA(14:1(11Z)/14:1(11Z)); catalysed by oleoyl-CoA: lysophosphatidate acyltransferase (LOA1, ALE1, TGL4, SLC1, TGL5)
4. Transport: PA(14:1(11Z)/14:1(11Z)) [Mitochondrial Outer Membrane] => PA(14:1(11Z)/14:1(11Z)) [Inner Membrane]; transporter: Ups1/Mdm35p heterodimer (UPS1, MDM35)
5. Transport: PA(14:1(11Z)/14:1(11Z)) [Endoplasmic Reticulum] => PA(14:1(11Z)/14:1(11Z)) [Mitochondrial Outer Membrane]; transporter: ERMES COMPLEX (MMM1, MDM12, MDM10, MDM34)
6. Cytidine triphosphate + PA(14:1(11Z)/14:1(11Z)) + Hydrogen Ion => Pyrophosphate + CDP-DG(14:1(11Z)/14:1(11Z)); catalysed by Phosphatidate cytidylyltransferase (CDS1, TAM41); EC 2.7.7.41
7. CDP-DG(14:1(11Z)/14:1(11Z)) + Glycerol 3-phosphate => Cytidine monophosphate + PGP(16:0/16:0) + Hydrogen Ion; catalysed by CDP-diacylglycerol--glycerol-3-phosphate 3-phosphatidyltransferase (PGS1); EC 2.7.8.5
8. Water + PGP(16:0/16:0) => PG(16:0/16:0) + Phosphate; catalysed by Phosphatidylglycerophosphatase GEP4, mitochondrial (GEP4); EC 3.1.3.27
9. PG(16:0/16:0) + CDP-DG(14:1(11Z)/20:1(11Z)) => Cytidine monophosphate + Hydrogen Ion + CL(14:1(11Z)/14:1(11Z)/14:1(11Z)/20:1(11Z)); catalysed by Cardiolipin synthase (CMP-forming) (CRD1); EC 2.7.8.41
10. CL(14:1(11Z)/14:1(11Z)/14:1(11Z)/20:1(11Z)) => CL(14:1(11Z)/14:1(11Z)/14:1(11Z)/20:1(11Z)) (the change is not specified)
11. CL(14:1(11Z)/14:1(11Z)/14:1(11Z)/20:1(11Z)) => 1-MLCL(0:0/16:0/16:0/16:0); catalysed by lipase Cldp1 (CENPK1137D_3078)
12. 1-MLCL(0:0/16:0/16:0/16:0) => 2-MLCL(16:0/16:0/16:0/0:0)
13. 2-MLCL(16:0/16:0/16:0/0:0) => 2-MLCL(16:0/16:0/16:0/0:0) (the change is not specified)
14. 2-MLCL(16:0/16:0/16:0/0:0) => CL(14:1(11Z)/14:1(11Z)/14:1(11Z)/20:1(11Z)); catalysed by transacylase Taz1p (CENPK1137D_1833)

References
PMID 8196651, PMID 7961476, PMID 15210723, PMID 7476212, PMID 8789261, PMID 9169874, PMID 11544256, PMID 8196765, PMID 24374639, PMID 7608137, PMID 1332308, PMID 8972579, PMID 820316